# Nitrogen cycle - Ectopseudomonas mendocina NK-01
KEGG pathway pmk01310
Organism: Ectopseudomonas mendocina NK-01 (Prokaryotes > Bacteria > other Gammaproteobacteria > Ectopseudomonas)
The steps and any description are KEGG's general ones. This genome's genes are matched to them by orthology.
Class: Pathway map

## Denitrification, nitrate => nitrogen (module M00529, complete in this genome)
1) Nitrate => Nitrite. Nitrite + Acceptor + H2O <=> Nitrate + Reduced acceptor (R00798, EC 1.7.99.-). Catalysed by assimilatory nitrate reductase catalytic subunit: MDS_2626; nitrate reductase (cytochrome): MDS_3258; nitrate reductase (cytochrome), electron transfer subunit: MDS_3259.
Alternative to step 1: Nitrate => Nitrite. 2 Ferrocytochrome + Nitrate <=> 2 Ferricytochrome + Nitrite + H2O (R03071, EC 1.9.6.1). Catalysed by nitrate reductase (cytochrome): MDS_3258.
2) Nitrite => Nitric oxide. Nitric oxide + H2O + Ferricytochrome c <=> Nitrite + Ferrocytochrome c + H+ (R00783, EC 1.7.2.1). Catalysed by nitrite reductase (NO-forming): MDS_0146. Alternatively: Nitric oxide + H2O + Oxidized azurin <=> Nitrite + Reduced azurin + H+ (R00785, EC 1.7.2.1). Catalysed by nitrite reductase (NO-forming): MDS_0146.
3) Nitric oxide => Nitrous oxide. 2 Nitric oxide + 2 Ferrocytochrome c + 2 H+ <=> Nitrous oxide + 2 Ferricytochrome c + H2O (R00294, EC 1.7.2.5). Catalysed by nitric oxide reductase subunit C: MDS_0133; nitric oxide reductase subunit B: MDS_0132.
4) Nitrous oxide => Nitrogen. Nitrogen + 2 Ferricytochrome c + H2O <=> Nitrous oxide + 2 Ferrocytochrome c + 2 H+ (R02804, EC 1.7.2.4). Catalysed by nitrous-oxide reductase: MDS_0139.

## Further reactions
Nitrite => Ammonia. Ammonia + 3 NAD+ + 2 H2O <=> Nitrite + 3 NADH + 3 H+ (R00787, EC 1.7.1.4). Catalysed by nitrite reductase [NAD(P)H] small subunit: MDS_2625; nitrite reductase [NAD(P)H] large subunit: MDS_2624.

## Modules complete in this genome
Denitrification, nitrate => nitrogen (M00529)
Assimilatory nitrate reduction, nitrate => ammonia (M00531)
